Glycerophospholipid metabolism in an organism or community that the file does not name (part 1 of 2)
Subsystem of SRR9220559.asm1 (Gibbons-Lab/2021_microbiome_course_data), a genome-scale metabolic model of an organism or community that the file does not name. It holds 161 reactions and 29 genes.
The model file names no subsystems; reactions are grouped by the subsystem or pathway that their identifiers have in BiGG, VMH, KEGG or MetaCyc, so a group may be only a fragment of its pathway.

- 2-Acyl-sn-glycero-3-phosphoglycerol (n-C16:1) + Cis-hexadec-9-enoyl-[acyl-carrier protein] (n-C16:1) -> Acyl carrier protein + Phosphatidylglycerol (dihexadec-9-enoyl, n-C16:1) in the cytosol. 2 acyl acyl carrier protein glycerophospho glycerol acyltransferase  n C160, encoded by k141_210_56.
- 2-Acyl-sn-glycero-3-phosphoethanolamine (n-C16:1) + Cis-hexadec-9-enoyl-[acyl-carrier protein] (n-C16:1) -> Acyl carrier protein + Phosphatidylethanolamine (dihexadec-9enoyl, n-C16:1) in the cytosol. 2 acyl acyl carrier protein glycerophospho glycerol acyltransferase  n C160, encoded by k141_210_56.
- 2-Acyl-sn-glycero-3-phosphoethanolamine (n-C14:0) + ATP + Tetradecanoate (n-C14:0) -> AMP + Phosphatidylethanolamine (ditetradecanoyl, n-C14:0) + Diphosphate in the cytosol. 2-acyl-glycerophospho-ethanolamine acyltransferase (n-C14:0), encoded by k141_210_57. MetaNetX MNXR94758.
- 2-Acyl-sn-glycero-3-phosphoethanolamine (n-C16:0) + ATP + Hexadecanoate (n-C16:0) -> AMP + Phosphatidylethanolamine (dihexadecanoyl, n-C16:0) + Diphosphate in the cytosol. 2-acyl-glycerophospho-ethanolamine acyltransferase (n-C16:0) (EC 2.3.1.40), encoded by k141_210_57. MetaNetX MNXR94760.
- 2-Acyl-sn-glycero-3-phosphoethanolamine (n-C18:0) + ATP + Octadecanoate (n-C18:0) -> AMP + Phosphatidylethanolamine (dioctadecanoyl, n-C18:0) + Diphosphate in the cytosol. 2-acyl-glycerophospho-ethanolamine acyltransferase (n-C18:0) (EC 2.3.1.40), encoded by k141_210_57. MetaNetX MNXR94762.
- 2-Acyl-sn-glycero-3-phosphoethanolamine (n-C18:1) + ATP + Octadecenoate (n-C18:1) -> AMP + Phosphatidylethanolamine (dioctadec-11-enoyl, n-C18:1) + Diphosphate in the cytosol. 2-acyl-glycerophospho-ethanolamine acyltransferase (n-C18:1), encoded by k141_210_57. MetaNetX MNXR94763.
- 2-Acyl-sn-glycero-3-phosphoglycerol (n-C14:0) + ATP + Tetradecanoate (n-C14:0) -> AMP + Phosphatidylglycerol (ditetradecanoyl, n-C14:0) + Diphosphate in the cytosol. 2-acyl-glycerophospho-glycerol acyltransferase (n-C14:0), encoded by k141_210_57. MetaNetX MNXR94772.
- 2-Acyl-sn-glycero-3-phosphoglycerol (n-C16:0) + ATP + Hexadecanoate (n-C16:0) -> AMP + Phosphatidylglycerol (dihexadecanoyl, n-C16:0) + Diphosphate in the cytosol. 2-acyl-glycerophospho-glycerol acyltransferase (n-C16:0), encoded by k141_210_57. MetaNetX MNXR94774.
- 2-Acyl-sn-glycero-3-phosphoglycerol (n-C18:0) + ATP + Octadecanoate (n-C18:0) -> AMP + Phosphatidylglycerol (dioctadecanoyl, n-C18:0) + Diphosphate in the cytosol. 2-acyl-glycerophospho-glycerol acyltransferase (n-C18:0), encoded by k141_210_57. MetaNetX MNXR94776.
- 2-Acyl-sn-glycero-3-phosphoglycerol (n-C18:1) + ATP + Octadecenoate (n-C18:1) -> AMP + Phosphatidylglycerol (dioctadec-11-enoyl, n-C18:1) + Diphosphate in the cytosol. 2-acyl-glycerophospho-glycerol acyltransferase (n-C18:1), encoded by k141_210_57. MetaNetX MNXR94777.
- Dodecanoyl-ACP (n-C12:0ACP) + H+ + Phosphate -> Acyl carrier protein + Dodecanoly-phosphate (n-C12:0) in the cytosol. Acyl-(acyl carrier protein):phosphate acyltransferase (C12:0), encoded by k141_229_118 or (k141_229_114 and k141_229_118). MetaNetX MNXR95395.
- Dodecanoly-phosphate (n-C12:0) + Glycerol 3-phosphate -> 1-dodecanoyl-sn-glycerol 3-phosphate + H+ + Phosphate in the cytosol. Acyl-phosphate:glycerol-3-phosphate acyltransferase (C12:0), encoded by k141_46_9. MetaNetX MNXR95869.
- 1-dodecanoyl-sn-glycerol 3-phosphate + Dodecanoyl-ACP (n-C12:0ACP) -> Acyl carrier protein + 1,2-didodecanoyl-sn-glycerol 3-phosphate in the cytosol. 1-tetradecanoyl-sn-glycerol 3-phosphate O-acyltransferase (n-C12:0) (EC 2.3.1.51), encoded by k141_46_50. MetaNetX MNXR95558.
- CTP + H+ + 1,2-didodecanoyl-sn-glycerol 3-phosphate -> CDP-1,2-didodecanoylglycerol + Diphosphate in the cytosol. CDP-diacylglycerol synthetase (n-C12:0) (EC 2.7.7.41), encoded by k141_62_37 or k141_75_39. MetaNetX MNXR97154.
- CDP-1,2-didodecanoylglycerol + H2O -> CMP + 2 H+ + 1,2-didodecanoyl-sn-glycerol 3-phosphate in the cytosol. CDP-Diacylglycerol pyrophostatase (n-C12:0) (EC 3.6.1.26), encoded by k141_137_50. MetaNetX MNXR96500.
- H2O + 1,2-didodecanoyl-sn-glycerol 3-phosphate -> 1,2-Diacyl-sn-glycerol (didodecanoyl, n-C12:0) + Phosphate in the cytosol. Phosphatidate phosphatase (n-C12:0), encoded by k141_58_29. MetaNetX MNXR102347.
- 1,2-Diacyl-sn-glycerol (didodecanoyl, n-C12:0) + ATP -> ADP + H+ + 1,2-didodecanoyl-sn-glycerol 3-phosphate in the cytosol. Diacylglycerol kinase (n-C12:0), encoded by k141_180_35. MetaNetX MNXR97091.
- CDP-1,2-didodecanoylglycerol + Glycerol 3-phosphate -> CMP + H+ + Phosphatidylglycerophosphate (didodecanoyl, n-C12:0) in the cytosol. Phosphatidylglycerol synthase (n-C12:0) (EC 2.7.8.5), encoded by k141_111_55. MetaNetX MNXR102589.
- H2O + Phosphatidylglycerophosphate (didodecanoyl, n-C12:0) -> Phosphatidylglycerol (didodecanoyl, n-C12:0) + Phosphate in the cytosol. Phosphatidylglycerol phosphate phosphatase (n-C14:0) (EC 3.1.3.27), encoded by k141_40_45 or k141_58_29. MetaNetX MNXR102560.
- CDP-1,2-didodecanoylglycerol + L-Serine -> CMP + H+ + Phosphatidylserine (didodecanoyl, n-C12:0) in the cytosol. Phosphatidylserine syntase (n-C12:0) (EC 2.7.8.8), encoded by k141_99_107. MetaNetX MNXR103266.
- H+ + Phosphatidylserine (didodecanoyl, n-C12:0) -> CO2 + Phosphatidylethanolamine (didodecanoyl, n-C12:0) in the cytosol. Phosphatidylserine decarboxylase (n-C12:0) (EC 4.1.1.65), encoded by k141_227_28. MetaNetX MNXR103229.
- Dodecanoly-phosphate (n-C12:0) + H2O -> Dodecanoate (n-C12:0) + 2 H+ + Phosphate in the cytosol. Acylphosphatase (C12:0), encoded by k141_18_60. MetaNetX MNXR95876.
- 2-Acyl-sn-glycero-3-phosphoethanolamine (n-C12:0) + ATP + Dodecanoate (n-C12:0) -> AMP + Phosphatidylethanolamine (didodecanoyl, n-C12:0) + Diphosphate in the cytosol. 2-acyl-glycerophospho-ethanolamine acyltransferase (n-C12:0), encoded by k141_210_57. MetaNetX MNXR94757.
- 2-Acyl-sn-glycero-3-phosphoglycerol (n-C12:0) + ATP + Dodecanoate (n-C12:0) -> AMP + Phosphatidylglycerol (didodecanoyl, n-C12:0) + Diphosphate in the cytosol. 2-acyl-glycerophospho-glycerol acyltransferase (n-C12:0), encoded by k141_210_57. MetaNetX MNXR94771.
- H+ + Phosphate + Cis-tetradec-7-enoyl-[acyl-carrier protein] (n-C14:1) -> Acyl carrier protein + Tetradecanoyl-phosphate (n-C14:1) in the cytosol. Acyl-(acyl carrier protein):phosphate acyltransferase (C14:1), encoded by k141_229_118 or (k141_229_114 and k141_229_118). MetaNetX MNXR95397.
- Glycerol 3-phosphate + Tetradecanoyl-phosphate (n-C14:1) -> 1-tetradec-7-enoyl-sn-glycerol 3-phosphate + H+ + Phosphate in the cytosol. Acyl-phosphate:glycerol-3-phosphate acyltransferase (C14:1), encoded by k141_46_9. MetaNetX MNXR95871.
- 1-tetradec-7-enoyl-sn-glycerol 3-phosphate + Cis-tetradec-7-enoyl-[acyl-carrier protein] (n-C14:1) -> Acyl carrier protein + 1,2-ditetradec-7-enoyl-sn-glycerol 3-phosphate in the cytosol. 1-tetradec-7-enoyl-sn-glycerol 3-phosphate O-acyltransferase (n-C14:1) (EC 2.3.1.51), encoded by k141_46_50. MetaNetX MNXR95560.
- CTP + H+ + 1,2-ditetradec-7-enoyl-sn-glycerol 3-phosphate -> CDP-1,2-ditetradec-7-enoylglycerol + Diphosphate in the cytosol. CDP-diacylglycerol synthetase (n-C14:1) (EC 2.7.7.41), encoded by k141_62_37 or k141_75_39. MetaNetX MNXR97156.
- CDP-1,2-ditetradec-7-enoylglycerol + H2O -> CMP + 2 H+ + 1,2-ditetradec-7-enoyl-sn-glycerol 3-phosphate in the cytosol. CDP-Diacylglycerol pyrophostatase (n-C14:1) (EC 3.6.1.26), encoded by k141_137_50. MetaNetX MNXR96502.
- H2O + 1,2-ditetradec-7-enoyl-sn-glycerol 3-phosphate -> 1,2-Diacyl-sn-glycerol (ditetradec-7-enoyl, n-C14:1) + Phosphate in the cytosol. Phosphatidate phosphatase (n-C14:1), encoded by k141_58_29. MetaNetX MNXR102349.
- 1,2-Diacyl-sn-glycerol (ditetradec-7-enoyl, n-C14:1) + ATP -> ADP + H+ + 1,2-ditetradec-7-enoyl-sn-glycerol 3-phosphate in the cytosol. Diacylglycerol kinase (n-C14:1), encoded by k141_180_35. MetaNetX MNXR97093.
- CDP-1,2-ditetradec-7-enoylglycerol + Glycerol 3-phosphate -> CMP + H+ + Phosphatidylglycerophosphate (ditetradec-7-enoyl, n-C14:1) in the cytosol. Phosphatidylglycerol synthase (n-C14:1), encoded by k141_111_55. MetaNetX MNXR102591.
- H2O + Phosphatidylglycerophosphate (ditetradec-7-enoyl, n-C14:1) -> Phosphatidylglycerol (ditetradec-7-enoyl, n-C14:1) + Phosphate in the cytosol. Phosphatidylglycerol phosphate phosphatase (n-C14:1), encoded by k141_40_45 or k141_58_29. MetaNetX MNXR102562.
- CDP-1,2-ditetradec-7-enoylglycerol + L-Serine -> CMP + H+ + Phosphatidylserine (ditetradec-7-enoyl, n-C14:1) in the cytosol. Phosphatidylserine syntase (n-C14:1), encoded by k141_99_107. MetaNetX MNXR103268.
- H+ + Phosphatidylserine (ditetradec-7-enoyl, n-C14:1) -> CO2 + Phosphatidylethanolamine (ditetradec-7-enoyl, n-C14:1) in the cytosol. Phosphatidylserine decarboxylase (n-C14:1), encoded by k141_227_28. MetaNetX MNXR103231.
- H2O + Tetradecanoyl-phosphate (n-C14:1) -> 2 H+ + Phosphate + Tetradecenoate (n-C14:1) in the cytosol. Acylphosphatase (C14:1), encoded by k141_18_60. MetaNetX MNXR95878.
- 2-Acyl-sn-glycero-3-phosphoethanolamine (n-C14:1) + ATP + Tetradecenoate (n-C14:1) -> AMP + Phosphatidylethanolamine (ditetradec-7-enoyl, n-C14:1) + Diphosphate in the cytosol. 2-acyl-glycerophospho-ethanolamine acyltransferase (n-C14:1), encoded by k141_210_57. MetaNetX MNXR94759.
- 2-Acyl-sn-glycero-3-phosphoglycerol (n-C14:1) + ATP + Tetradecenoate (n-C14:1) -> AMP + Phosphatidylglycerol (ditetradec-7-enoyl, n-C14:1) + Diphosphate in the cytosol. 2-acyl-glycerophospho-glycerol acyltransferase (n-C14:1), encoded by k141_210_57. MetaNetX MNXR94773.
- H+ + Cis-hexadec-9-enoyl-[acyl-carrier protein] (n-C16:1) + Phosphate -> Acyl carrier protein + Hexadecanoyl-phosphate (n-C16:1) in the cytosol. Acyl-(acyl carrier protein):phosphate acyltransferase (C16:1), encoded by k141_229_118 or (k141_229_114 and k141_229_118). MetaNetX MNXR95399.
- Glycerol 3-phosphate + Hexadecanoyl-phosphate (n-C16:1) -> 1-hexadec-9-enoyl-sn-glycerol 3-phosphate + H+ + Phosphate in the cytosol. Acyl-phosphate:glycerol-3-phosphate acyltransferase (C16:1), encoded by k141_46_9. MetaNetX MNXR95873.
- 1-hexadec-9-enoyl-sn-glycerol 3-phosphate + Cis-hexadec-9-enoyl-[acyl-carrier protein] (n-C16:1) -> Acyl carrier protein + 1,2-dihexadec-9-enoyl-sn-glycerol 3-phosphate in the cytosol. 1-hexadec-7-enoyl-sn-glycerol 3-phosphate O-acyltransferase (n-C16:1) (EC 2.3.1.51), encoded by k141_46_50. MetaNetX MNXR95564.
- CTP + H+ + 1,2-dihexadec-9-enoyl-sn-glycerol 3-phosphate -> CDP-1,2-dihexadec-9-enoylglycerol + Diphosphate in the cytosol. CDP-diacylglycerol synthetase (n-C16:1) (EC 2.7.7.41), encoded by k141_62_37 or k141_75_39. MetaNetX MNXR97159.
- CDP-1,2-dihexadec-9-enoylglycerol + H2O -> CMP + 2 H+ + 1,2-dihexadec-9-enoyl-sn-glycerol 3-phosphate in the cytosol. CDP-Diacylglycerol pyrophostatase (n-C16:1) (EC 3.6.1.26), encoded by k141_137_50. MetaNetX MNXR96505.
- H2O + 1,2-dihexadec-9-enoyl-sn-glycerol 3-phosphate -> 1,2-Diacyl-sn-glycerol (dihexadec-9-enoyl, n-C16:1) + Phosphate in the cytosol. Phosphatidate phosphatase (n-C16:1), encoded by k141_58_29. MetaNetX MNXR102353.
- 1,2-Diacyl-sn-glycerol (dihexadec-9-enoyl, n-C16:1) + ATP -> ADP + H+ + 1,2-dihexadec-9-enoyl-sn-glycerol 3-phosphate in the cytosol. Diacylglycerol kinase (n-C16:1), encoded by k141_180_35. MetaNetX MNXR97097.
- CDP-1,2-dihexadec-9-enoylglycerol + Glycerol 3-phosphate -> CMP + H+ + Phosphatidylglycerophosphate (dihexadec-9-enoyl, n-C16:1) in the cytosol. Phosphatidylglycerol synthase (n-C16:1) (EC 2.7.8.5), encoded by k141_111_55. MetaNetX MNXR102594.
- H2O + Phosphatidylglycerophosphate (dihexadec-9-enoyl, n-C16:1) -> Phosphatidylglycerol (dihexadec-9-enoyl, n-C16:1) + Phosphate in the cytosol. Phosphatidylglycerol phosphate phosphatase (n-C16:1) (EC 3.1.3.27), encoded by k141_40_45 or k141_58_29. MetaNetX MNXR102565.
- CDP-1,2-dihexadec-9-enoylglycerol + L-Serine -> CMP + H+ + Phosphatidylserine (dihexadec-9-enoyl, n-C16:1) in the cytosol. Phosphatidylserine syntase (n-C16:1) (EC 2.7.8.8), encoded by k141_99_107. MetaNetX MNXR103270.
- H+ + Phosphatidylserine (dihexadec-9-enoyl, n-C16:1) -> CO2 + Phosphatidylethanolamine (dihexadec-9enoyl, n-C16:1) in the cytosol. Phosphatidylserine decarboxylase (n-C16:1) (EC 4.1.1.65), encoded by k141_227_28. MetaNetX MNXR103233.
- H2O + Hexadecanoyl-phosphate (n-C16:1) -> 2 H+ + Hexadecenoate (n-C16:1) + Phosphate in the cytosol. Acylphosphatase (C16:1), encoded by k141_18_60. MetaNetX MNXR95880.
- 2-Acyl-sn-glycero-3-phosphoethanolamine (n-C16:1) + ATP + Hexadecenoate (n-C16:1) -> AMP + Phosphatidylethanolamine (dihexadec-9enoyl, n-C16:1) + Diphosphate in the cytosol. 2-acyl-glycerophospho-ethanolamine acyltransferase (n-C16:1), encoded by k141_210_57. MetaNetX MNXR94761.
- 2-Acyl-sn-glycero-3-phosphoglycerol (n-C16:1) + ATP + Hexadecenoate (n-C16:1) -> AMP + Phosphatidylglycerol (dihexadec-9-enoyl, n-C16:1) + Diphosphate in the cytosol. 2-acyl-glycerophospho-glycerol acyltransferase (n-C16:1), encoded by k141_210_57. MetaNetX MNXR94775.
- Acetol cytosol + H+ + NADH -> (R)-Propane-1,2-diol + NAD+ in the cytosol. Aldose reductase (acetol), encoded by k141_137_23. MetaNetX MNXR95790.
- Sn-Glycero-3-phosphocholine + H2O -> Choline + Glycerol 3-phosphate + H+ in the cytosol. Glycerophosphodiester phosphodiesterase (Glycerophosphocholine) (EC 3.1.4.2, 3.1.4.46), encoded by k141_127_36 or k141_17_20. Rhea 16061, 16062; KEGG R01030; MetaNetX MNXR100410.
- Dodecanoyl-ACP (n-C12:0ACP) + Glycerol 3-phosphate -> 1-dodecanoyl-sn-glycerol 3-phosphate + Acyl carrier protein in the cytosol. Glycerol-3-phosphate acyltransferase (C12:0) (EC 2.3.1.15), encoded by k141_180_34 or k141_229_118 or (k141_180_34 and k141_229_114). MetaNetX MNXR99854.
- Glycerol 3-phosphate + Cis-tetradec-7-enoyl-[acyl-carrier protein] (n-C14:1) -> 1-tetradec-7-enoyl-sn-glycerol 3-phosphate + Acyl carrier protein in the cytosol. Glycerol-3-phosphate acyltransferase (C14:1) (EC 2.3.1.15), encoded by k141_180_34 or (k141_180_34 and k141_229_114). MetaNetX MNXR99856.
- Glycerol 3-phosphate + Cis-hexadec-9-enoyl-[acyl-carrier protein] (n-C16:1) -> 1-hexadec-9-enoyl-sn-glycerol 3-phosphate + Acyl carrier protein in the cytosol. Glycerol-3-phosphate acyltransferase (C16:1) (EC 2.3.1.15), encoded by k141_180_34 or k141_229_118 or (k141_180_34 and k141_229_114). MetaNetX MNXR99859.
- Dihydroxyacetone phosphate + H+ + NADH <-> Glycerol 3-phosphate + NAD+ in the cytosol. Glycerol 3 phosphate dehydrogenase  NAD (EC 1.1.1.8, 1.1.1.94), encoded by k141_145_17. Rhea 11092, 11093; KEGG R00842; MetaNetX MNXR99876.
- Glycerol 3-phosphate + Menaquinone 7 -> Dihydroxyacetone phosphate + Menaquinol 7 in the cytosol. Glycerol 3 phosphate dehydrogenase  menaquinone 7, encoded by k141_43_87. MetaNetX MNXR99879.
- CDP-1,2-ditetradecanoylglycerol + Glycerol 3-phosphate -> CMP + H+ + Phosphatidylglycerophosphate (ditetradecanoyl, n-C14:0) in the cytosol. Phosphatidylglycerol synthase (n-C14:0), encoded by k141_111_55. MetaNetX MNXR102590.
- H2O + Phosphatidylglycerophosphate (ditetradecanoyl, n-C14:0) -> Phosphatidylglycerol (ditetradecanoyl, n-C14:0) + Phosphate in the cytosol. Phosphatidylglycerol phosphate phosphatase (n-C14:0), encoded by k141_40_45 or k141_58_29. MetaNetX MNXR102561.
- CDP-1,2-dihexadecanoylglycerol + Glycerol 3-phosphate -> CMP + H+ + Phosphatidylglycerophosphate (dihexadecanoyl, n-C16:0) in the cytosol. Phosphatidylglycerol synthase (n-C16:0) (EC 2.7.8.5), encoded by k141_111_55. MetaNetX MNXR102592.
- H2O + Phosphatidylglycerophosphate (dihexadecanoyl, n-C16:0) -> Phosphatidylglycerol (dihexadecanoyl, n-C16:0) + Phosphate in the cytosol. Phosphatidylglycerol phosphate phosphatase (n-C16:0) (EC 3.1.3.27), encoded by k141_40_45 or k141_58_29. MetaNetX MNXR102563.
- CDP-1,2-dioctadecanoylglycerol + Glycerol 3-phosphate -> CMP + H+ + Phosphatidylglycerophosphate (dioctadecanoyl, n-C18:0) in the cytosol. Phosphatidylglycerol synthase (n-C18:0) (EC 2.7.8.5), encoded by k141_111_55. MetaNetX MNXR102595.
- H2O + Phosphatidylglycerophosphate (dioctadecanoyl, n-C18:0) -> Phosphatidylglycerol (dioctadecanoyl, n-C18:0) + Phosphate in the cytosol. Phosphatidylglycerol phosphate phosphatase (n-C18:0) (EC 3.1.3.27), encoded by k141_40_45 or k141_58_29. MetaNetX MNXR102566.
- CDP-1,2-dioctadec-11-enoylglycerol + Glycerol 3-phosphate -> CMP + H+ + Phosphatidylglycerophosphate (dioctadec-11-enoyl, n-C18:1) in the cytosol. Phosphatidylglycerol synthase (n-C18:1) (EC 2.7.8.5), encoded by k141_111_55. MetaNetX MNXR102596.
- H2O + Phosphatidylglycerophosphate (dioctadec-11-enoyl, n-C18:1) -> Phosphatidylglycerol (dioctadec-11-enoyl, n-C18:1) + Phosphate in the cytosol. Phosphatidylglycerol phosphate phosphatase (n-C18:1) (EC 3.1.3.27), encoded by k141_40_45 or k141_58_29. MetaNetX MNXR102567.
- Sn-Glycero-3-phosphocholine + H2O -> Choline + Glycerol 3-phosphate + H+ in the periplasm. Glycerophosphodiester phosphodiesterase (Glycerophosphocholine) (EC 3.1.4.2, 3.1.4.46), encoded by k141_127_36. Rhea 16061, 16062; KEGG R01030; MetaNetX MNXR100410.
- Glycerophosphoserine + H2O -> Glycerol 3-phosphate + H+ + L-Serine in the cytosol. Glycerophosphodiester phosphodiesterase (Glycerophosphoserine) (EC 3.1.4.46), encoded by k141_127_36 or k141_17_20. Rhea 29875, 29876; MetaNetX MNXR100412.
- Glycerophosphoserine + H2O -> Glycerol 3-phosphate + H+ + L-Serine in the periplasm. Glycerophosphodiester phosphodiesterase (Glycerophosphoserine) (EC 3.1.4.46), encoded by k141_127_36. Rhea 29875, 29876; MetaNetX MNXR100412.
- Sn-Glycero-3-phospho-1-inositol + H2O -> Glycerol 3-phosphate + H+ + Myo-Inositol in the cytosol. Glycerophosphodiester phosphodiesterase (Glycerophosphoinositol) (EC 3.1.4.44), encoded by k141_127_36 or k141_17_20. Rhea 16501, 16502; KEGG R01193; MetaNetX MNXR100414.
- Sn-Glycero-3-phospho-1-inositol + H2O -> Glycerol 3-phosphate + H+ + Myo-Inositol in the periplasm. Glycerophosphodiester phosphodiesterase (Glycerophosphoinositol) (EC 3.1.4.44), encoded by k141_127_36. Rhea 16501, 16502; KEGG R01193; MetaNetX MNXR100414.
- 2-dodecanoyl-sn-glycerol 3-phosphate + H2O -> Dodecanoate (n-C12:0) + Glycerol 3-phosphate + 2 H+ in the cytosol. Lysophospholipase L2 (2-acylglycerophosphotidate, n-C12:0) (EC 3.1.1.5), encoded by k141_151_11. MetaNetX MNXR101162.
- 2-tetradec-7-enoyl-sn-glycerol 3-phosphate + H2O -> Glycerol 3-phosphate + 2 H+ + Tetradecenoate (n-C14:1) in the cytosol. Lysophospholipase L2 (2-acylglycerophosphotidate, n-C14:1) (EC 3.1.1.5), encoded by k141_151_11. MetaNetX MNXR101164.
- 2-hexadec-9-enoyl-sn-glycerol 3-phosphate + H2O -> Glycerol 3-phosphate + 2 H+ + Hexadecenoate (n-C16:1) in the cytosol. Lysophospholipase L2 (2-acylglycerophosphotidate, n-C16:1), encoded by k141_151_11. MetaNetX MNXR101166.
- 2-Acyl-sn-glycero-3-phosphoethanolamine (n-C12:0) + H2O -> Dodecanoate (n-C12:0) + Sn-Glycero-3-phosphoethanolamine + H+ in the cytosol. Lysophospholipase L2 (2-acylglycerophosphoethanolamine, n-C12:0), encoded by k141_151_11. MetaNetX MNXR101183.
- Sn-Glycero-3-phosphoethanolamine + H2O -> Ethanolamine + Glycerol 3-phosphate + H+ in the cytosol. Glycerophosphodiester phosphodiesterase (Glycerophosphoethanolamine) (EC 3.1.4.2, 3.1.4.46), encoded by k141_127_36 or k141_17_20. Rhea 29319, 29320; KEGG R01470; MetaNetX MNXR100411.
- 2-Acyl-sn-glycero-3-phosphoethanolamine (n-C14:1) + H2O -> Sn-Glycero-3-phosphoethanolamine + H+ + Tetradecenoate (n-C14:1) in the cytosol. Lysophospholipase L2 (2-acylglycerophosphoethanolamine, n-C14:1), encoded by k141_151_11. MetaNetX MNXR101185.
- 2-Acyl-sn-glycero-3-phosphoethanolamine (n-C16:1) + H2O -> Sn-Glycero-3-phosphoethanolamine + H+ + Hexadecenoate (n-C16:1) in the cytosol. Lysophospholipase L2 (2-acylglycerophosphoethanolamine, n-C16:1), encoded by k141_151_11. MetaNetX MNXR101187.
- 2-Acyl-sn-glycero-3-phosphoglycerol (n-C12:0) + H2O -> Dodecanoate (n-C12:0) + Glycerophosphoglycerol + H+ in the cytosol. Lysophospholipase L2 (2-acylglycerophosphoglycerol, n-C12:0), encoded by k141_151_11. MetaNetX MNXR101190.
- Glycerophosphoglycerol + H2O -> Glycerol 3-phosphate + Glycerol + H+ in the cytosol. Glycerophosphodiester phosphodiesterase (Glycerophosphoglycerol) (EC 3.1.4.46), encoded by k141_127_36 or k141_17_20. MetaNetX MNXR100413.